Lactobacillus salivarius strain An84 (Tjmoutinho/Lactobacillus): Pyruvate metabolism
Organism: Ligilactobacillus salivarius
8 reactions and 12 genes.
The model file names no subsystems; reactions are grouped by the subsystem or pathway that their identifiers have in BiGG, VMH, KEGG or MetaCyc, so a group may be only a fragment of its pathway.

1. (R)-Lactate:ferricytochrome-c 2-oxidoreductase (rxn00146_c), EC 1.1.2.4
   2 Cytochrome c3+ + D-Lactate <-> Pyruvate + 2 H+ + 2 Cytochrome c2+  (cytosol)
   Genes: 1624__SBML_DOTNSBML_DOT__peg_._1884 or 1624__SBML_DOTNSBML_DOT__peg_._226

2. Pyruvate:oxygen 2-oxidoreductase (phosphorylating) (rxn00152_c), EC 1.2.3.3
   O2 + Phosphate + Pyruvate + H+ -> CO2 + H2O2 + Acetylphosphate  (cytosol)
   Genes: 1624__SBML_DOTNSBML_DOT__peg_._151 or 1624__SBML_DOTNSBML_DOT__peg_._2052

3. Acetyl phosphate phosphohydrolase (rxn00227_c), EC 3.6.1.7
   H2O + Acetylphosphate -> Phosphate + Acetate + H+  (cytosol)
   Genes: 1624__SBML_DOTNSBML_DOT__peg_._285

4. (R)-Lactate:NAD+ oxidoreductase (rxn00500_c), EC 1.1.1.28
   NAD + D-Lactate <-> NADH + Pyruvate + H+  (cytosol)
   Genes: (1624__SBML_DOTNSBML_DOT__peg_._1884 or 1624__SBML_DOTNSBML_DOT__peg_._226) or (1624__SBML_DOTNSBML_DOT__peg_._1884 or 1624__SBML_DOTNSBML_DOT__peg_._226)

5. (S)-Lactate:ferricytochrome-c 2-oxidoreductase (rxn00145_c), EC 1.1.2.3
   2 Cytochrome c3+ + L-Lactate <-> Pyruvate + 2 H+ + 2 Cytochrome c2+  (cytosol)
   Genes: 1624__SBML_DOTNSBML_DOT__peg_._1297 or 1624__SBML_DOTNSBML_DOT__peg_._161 or 1624__SBML_DOTNSBML_DOT__peg_._2009

6. Acetyl-CoA:formate C-acetyltransferase (rxn00157_c), EC 2.3.1.54
   Acetyl-CoA + Formate <-> CoA + Pyruvate  (cytosol)
   Genes: 1624__SBML_DOTNSBML_DOT__peg_._1902 or 1624__SBML_DOTNSBML_DOT__peg_._1903

7. oxaloacetate carboxy-lyase (pyruvate-forming) (rxn00162_c), EC 1.1.1.38, 1.1.1.40, 4.1.1.112
   Oxaloacetate + H+ -> CO2 + Pyruvate  (cytosol)
   Genes: 1624__SBML_DOTNSBML_DOT__peg_._1465

8. (S)-malate:NAD+ oxidoreductase (decarboxylating) (rxn00159_c), EC 1.1.1.38, 1.1.1.39
   NAD + L-Malate -> NADH + CO2 + Pyruvate  (cytosol)
   Genes: 1624__SBML_DOTNSBML_DOT__peg_._462